model (cdalldorf/coralme), a genome-scale metabolic model of an organism or community that the file does not name: subsystems with one or two reactions
The model file names no subsystems; reactions are grouped by the subsystem or pathway that their identifiers have in BiGG, VMH, KEGG or MetaCyc, so a group may be only a fragment of its pathway.

IMP Biosynthesis
1. Phosphoribosylaminoimidazole carboxylase, EC 4.1.1.21, 5.4.99.18, 6.3.4.18
   5-amino-1-(5-phospho-D-ribosyl)imidazole + CO2 <=> 5-amino-1-(5-phospho-D-ribosyl)imidazole-4-carboxylate + H+  (cytosol)
   Genes: G_PA14_71600 and G_PA14_71620

Other Amino Acid Metabolism
1. Amidase, EC 3.5.1.4
   Acetamide + H2O => Acetate + Ammonium  (cytosol)
   Genes: G_PA14_20560

beta-Alanine metabolism
1. B alanine pyruvate aminotransferase, EC 2.6.1.18
   Beta-Alanine + Pyruvate <=> L-Alanine + Malonate semialdehyde  (cytosol)
   Genes: G_PA14_01620

Sulfur metabolism
1. Adenosine 5'-phosphosulfate reductase;, EC 1.8.4.10, 1.8.4.8
   Adenosine 5'-phosphosulfate + Reduced thioredoxin => AMP + 2 H+ + Sulfite + Oxidized thioredoxin  (cytosol)
   Genes: G_PA14_41840 and G_PA14_69200
2. FMNH2 dependent monooxygenase, EC 1.14.14.5
   Reduced FMN + O2 + Taurine => Aminoacetaldehyde + FMN + H2O + H+ + Sulfite  (cytosol)
   Genes: G_PA14_19560

Transport, ABC system
1. Choline sulfate ABC transporter
   ATP [cytosol] + Choline sulfate [periplasm] + H2O [cytosol] => ADP [cytosol] + Choline sulfate [cytosol] + H+ [cytosol] + Phosphate [cytosol]
   Genes: (G_PA14_00340 and G_PA14_00360) or (G_PA14_13580 and (G_PA14_13590 or G_PA14_13610) and G_PA14_13600)
2. Urea transport via ABC system (periplasm)
   ATP [cytosol] + H2O [cytosol] + Urea [periplasm] => ADP [cytosol] + H+ [cytosol] + Phosphate [cytosol] + Urea [cytosol]
   Genes: G_PA14_64270 and G_PA14_64280 and G_PA14_64290 and G_PA14_64300 and G_PA14_64310

Nucleotide Metabolism
1. CTP synthase  NH3, EC 6.3.4.2
   ATP + Ammonium + UTP => ADP + CTP + 2 H+ + Phosphate  (cytosol)
   Genes: G_PA14_17290

Pyrimidine metabolism
1. DCTP deaminase, EC 3.5.4.13
   CTP + H2O + H+ => Ammonium + UTP  (cytosol)
   Genes: G_PA14_19090

Folate biosynthesis
1. Dihydroneopterin aldolase, EC 4.1.2.25
   Dihydroneopterin => 2 Amino 4 hydroxy 6 hydroxymethyl 7 8 dihydropteridine + Glycolaldehyde  (cytosol)
   Genes: G_PA14_07590
2. Tetrahydrofolate:L-glutamate gamma-ligase (ADP-forming), EC 6.3.2.12, 6.3.2.17
   ATP + L-Glutamate + 5,6,7,8-Tetrahydrofolate <=> ADP + H+ + Phosphate + THF-L-glutamate  (cytosol)
   Genes: G_PA14_23880

Riboflavin metabolism
1. GTP cyclohydrolase II, EC 3.5.4.25
   GTP + 3 H2O => 2 5 Diamino 6 hydroxy 4 5 phosphoribosylamino pyrimidine + Formate + 2 H+ + Diphosphate  (cytosol)
   Genes: G_PA14_11510
2. Diaminohydroxyphosphoribosylaminopyrimidine deaminase, EC 1.1.1.193, 3.5.4.26
   2 5 Diamino 6 hydroxy 4 5 phosphoribosylamino pyrimidine + H2O + H+ => 5-Amino-6-(5'-phosphoribosylamino)uracil + Ammonium  (cytosol)
   Genes: G_PA14_11400

Fatty Acid Degradation
1. Fatty acid  CoA ligase  tetradecanoate, EC 6.2.1.-, 6.2.1.3
   ATP + CoA + Tetradecanoate (n-C14:0) => AMP + Diphosphate + Tetradecanoyl-CoA (n-C14:0CoA)  (cytosol)
   Genes: G_PA14_21370 or G_PA14_21340 or G_PA14_31470 or G_PA14_13110 or G_PA14_48600 or G_PA14_43610

Glycerolipid metabolism
1. D-Glyceraldehyde dehydrogenase, EC 1.2.1.3, 1.2.1.-
   D-Glyceraldehyde + H2O + NAD+ => (R)-Glycerate + 2 H+ + NADH  (cytosol)
   Genes: G_PA14_11810 or G_PA14_64740

Purine metabolism
1. Ribosylpyrimidine nucleosidase, EC 3.2.2.1, 3.2.2.8
   Guanosine + H2O => Guanine + D-Ribose  (cytosol)
   Genes: G_PA14_01760

Glutathione metabolism
1. Glutathione peridoxase, EC 1.11.1.9
   2 Reduced glutathione + Hydrogen peroxide => Oxidized glutathione + 2 H2O  (cytosol)
   Genes: G_PA14_27520 or G_PA14_47550 or G_PA14_53420

Terpenoid backbone biosynthesis
1. Hydroxymethylglutaryl-CoA lyase, EC 4.1.3.4
   Hydroxymethylglutaryl CoA => Acetoacetate + Acetyl-CoA  (cytosol)
   Genes: G_PA14_38490

Fatty acid synthesis
1. B-ketoacyl synthetase (octadecanoate), EC 2.3.1.41, 1.1.1.100, 1.3.1.10, 1.3.1.9, 2.3.1.179, 2.3.1.180, 2.3.1.39, 4.2.1.59
   Acetyl-CoA + 23 H+ + 8 Malonyl-CoA + 16 NADPH => 8 CO2 + 9 CoA + 7 H2O + 16 NADP+ + Octadecanoate (n-C18:0)  (cytosol)
   Genes: (G_PA14_25650 and G_PA14_25690 and G_PA14_25660 and G_PA14_20950 and G_PA14_41170) or (G_PA14_25650 and G_PA14_25690 and G_PA14_25660 and G_PA14_17190)

Fructose and mannose metabolism
1. Mannose 1 phosphate guanylyltransferase, EC 2.7.7.13, 5.3.1.8
   GTP + H+ + D-Mannose 1-phosphate => GDP-D-mannose + Diphosphate  (cytosol)
   Genes: G_PA14_18380 or G_PA14_71970
2. D-Mannitol:NAD+ 2-oxidoreductase, EC 1.1.1.67
   D-Mannitol + NAD+ <=> D-Fructose + H+ + NADH  (cytosol)
   Genes: G_PA14_34360

NAD Metabolism
1. Nicotinate-mononucleotide adenylyltransferase, EC 6.3.5.1, 6.3.1.5
   ATP + Deamino-NAD+ + L-Glutamine + H2O => AMP + L-Glutamate + H+ + NAD+ + Diphosphate  (cytosol)
   Genes: G_PA14_64980
2. Nicotinamide ribonucleotide phosphohydrolase, EC 3.1.3.-, 3.1.3.5
   H2O + NMN => Phosphate + N Ribosylnicotinamide  (cytosol)
   Genes: G_PA14_17450 or G_PA14_68390

Biomass and maintenance functions
1. Nucleoside-triphosphatase (ATP), EC 3.6.1.15, 3.6.1.3, 3.6.1.5, 3.6.1.8, 3.6.3.1, 3.6.3.10, 3.6.3.11, 3.6.3.12, 3.6.3.14, 3.6.3.15, 3.6.3.16, 3.6.3.17, 3.6.3.18, 3.6.3.19, 3.6.3.2, 3.6.3.20, 3.6.3.21, 3.6.3.22, 3.6.3.23, 3.6.3.24, 3.6.3.25, 3.6.3.26, 3.6.3.27, 3.6.3.28, 3.6.3.29, 3.6.3.3, 3.6.3.30, 3.6.3.31, 3.6.3.32, 3.6.3.33, 3.6.3.34, 3.6.3.35, 3.6.3.36, 3.6.3.37, 3.6.3.38, 3.6.3.39, 3.6.3.4, 3.6.3.40, 3.6.3.41, 3.6.3.42, 3.6.3.43, 3.6.3.44, 3.6.3.46, 3.6.3.47, 3.6.3.48, 3.6.3.49, 3.6.3.5, 3.6.3.50, 3.6.3.51, 3.6.3.52, 3.6.3.53, 3.6.3.54, 3.6.3.6, 3.6.3.7, 3.6.3.8, 3.6.3.9, 3.6.4.1, 3.6.4.10, 3.6.4.11, 3.6.4.12, 3.6.4.13, 3.6.4.2, 3.6.4.3, 3.6.4.4, 3.6.4.5, 3.6.4.6, 3.6.4.7, 3.6.4.8, 3.6.4.9, 3.6.1.-
   ATP + H2O => ADP + H+ + Phosphate  (cytosol)
   Genes: G_PA14_65420
2. ATP maintenance requirement, EC 3.6.4.13, 3.6.3.44, 3.6.4.12, 3.6.3.43, 3.6.4.11, 3.6.3.42, 3.6.4.10, 3.6.3.49, 3.6.3.48, 3.6.3.47, 3.6.3.46, 3.6.3.52, 3.6.3.51, 3.6.3.50, 3.6.3.12, 3.6.4.1, 3.6.3.11, 3.6.4.2, 3.6.3.10, 3.6.3.54, 3.6.4.3, 3.6.3.53, 3.6.4.4, 3.6.3.16, 3.6.4.5, 3.6.3.15, 3.6.4.6, 3.6.3.14, 3.6.4.7, 3.6.4.8, 3.6.4.9, 3.6.3.19, 3.6.3.18, 3.6.3.17, 3.6.3.23, 3.6.3.22, 3.6.3.21, 3.6.3.20, 3.6.3.27, 3.6.3.26, 3.6.3.25, 3.6.3.24, 3.6.3.29, 3.6.3.28, 3.6.3.30, 3.6.3.2, 3.6.3.34, 3.6.1.5, 3.6.3.3, 3.6.3.33, 3.6.3.32, 3.6.3.4, 3.6.3.31, 3.6.3.5, 3.6.1.8, 3.6.3.38, 3.6.3.6, 3.6.3.37, 3.6.3.7, 3.6.3.36, 3.6.3.8, 3.6.3.35, 3.6.3.9, 3.6.1.15, 3.6.3.39, 3.6.3.41, 3.6.3.40, 3.6.1.3, 3.6.3.1
   ATP + H2O => ADP + H+ + Phosphate  (cytosol)

Nitrite metabolism
1. NTRARz, EC 1.11.1.15
   Nitrate + Reduced thioredoxin => H2O + Nitrite + Oxidized thioredoxin  (cytosol)
   Genes: G_PA14_18690

Gluconeogenesis
1. Pyruvate dehydrogenase (dihydrolipoamide) reversible, EC 2.3.1.12, 2.3.1.168
   S-Acetyldihydrolipoamide + CoA <=> Acetyl-CoA + Dihydrolipoamide  (cytosol)
   Genes: G_PA14_66310

Respiration
1. PPK2r, EC 2.7.4.1
   ATP + Diphosphate => ADP + Inorganic triphosphate  (cytosol)
   Genes: G_PA14_19410 or G_PA14_69230
2. PPKr, EC 2.7.4.1
   ATP + Phosphate => ADP + Diphosphate  (cytosol)
   Genes: G_PA14_69230

Vitamin B6 metabolism
1. Pyridoxine oxidase, EC 1.1.3.12, 1.4.3.5
   O2 + Pyridoxine => Hydrogen peroxide + Pyridoxal  (cytosol)
   Genes: G_PA14_50800

Pyridoxine Metabolism
1. Pyridoxal oxidase, EC 1.4.3.5
   2 Hydrogen peroxide + Pyridoxamine => 2 H2O + Ammonium + 0.5 O2 + Pyridoxal  (cytosol)
   Genes: G_PA14_50800

Nucleotides
1. Sulfate adenylyltransferase, EC 2.7.7.4, 2.7.1.25
   ATP + H+ + Sulfate => Adenosine 5'-phosphosulfate + Diphosphate  (cytosol)
   Genes: G_PA14_57710 and G_PA14_57720

Glycine, serine, alanine, and threonine metabolism
1. THRAi, EC 4.1.2.5
   L-Threonine => Acetaldehyde + Glycine  (cytosol)
   Genes: G_PA14_52610 or G_PA14_71440

UREA CYCLE
1. Urease, EC 3.5.1.5
   H2O + 2 H+ + Urea => CO2 + 2 Ammonium  (cytosol)
   Genes: G_PA14_64350 and G_PA14_64370 and G_PA14_64390 and G_PA14_64335 and G_PA14_64650 and G_PA14_64660 and G_PA14_64670 and G_PA14_64680

Benzoate degradation
1. 3-oxoadipyl-CoA thiolase, EC 2.3.1.16, 2.3.1.174
   CoA + 3-Oxoadipyl-CoA => Acetyl-CoA + Succinyl-CoA  (cytosol)
   Genes: G_PA14_02790

ROS Detoxification
1. Superoxide dismutase, EC 1.15.1.1
   2 H+ + 2 Superoxide anion => Hydrogen peroxide + O2  (periplasm)
   Genes: G_PA14_56780 or G_PA14_58000
2. Catalase, EC 1.11.1.21, 1.11.1.6
   2 Hydrogen peroxide => 2 H2O + O2  (cytosol)
   Genes: G_PA14_09150 or G_PA14_61040 or G_PA14_36810

Cofactor biosynthesis: Vitamin B12
1. Precorrin-8X methylmutase, EC 5.4.99.61, 5.4.99.60
   H+ + Precorrin 8 => Hydrogenobyrinate  (cytosol)
   Genes: G_PA14_26500
2. Precorrin 5 <=> Precorrin 6X, EC 2.1.1.152
   S-Adenosyl-L-methionine + H2O + Precorrin 5 => Acetate + S-Adenosyl-L-homocysteine + H+ + Precorrin 6A  (cytosol)

Sulfite metabolism
1. Cyanide sulfurtransferase, EC 2.8.1.1, 2.8.1.2
   HCN + Thiosulfate => H+ + Sulfite + Thiocyanate  (cytosol)
   Genes: G_PA14_07690 or G_PA14_65480 or G_PA14_47500

Inositol Metabolism
1. Methylmalonate-semialdehyde dehydrogenase (malonic semialdehyde), EC 1.2.1.-, 1.2.1.18, 1.2.1.27
   CoA + Malonate semialdehyde + NAD+ => Acetyl-CoA + CO2 + NADH  (cytosol)
   Genes: G_PA14_01600

Vitamin B12 and protoheme metabolism
1. ACBIPGT_2, EC 2.7.1.156, 2.7.7.62
   Adenosyl-cobinamide phosphate + GTP => Adenosine-GDP-cobinamide + H+ + Diphosphate  (cytosol)
   Genes: G_PA14_47680

ubiquinol-9 biosynthesis (prokaryotic)
1. Phenylacrylic acid decarboxylase, EC 4.1.1.98
   Nonaprenyl-4-hydroxybenzoate + H+ <=> 2-nonaprenylphenol + CO2  (cytosol)
   Genes: (G_PA14_69150 and G_PA14_11860) or (G_PA14_03130 and G_PA14_11860)

Synthesis and degradation of ketone bodies
1. (R)-3-Hydroxybutanoate:NAD+ oxidoreductase, EC 1.1.1.30
   (R)-3-Hydroxybutanoate + NAD+ <=> Acetoacetate + H+ + NADH  (cytosol)
   Genes: G_PA14_38590

C5-Branched dibasic acid metabolism
1. Succinyl-CoA:citramalate CoA-transferase, EC 2.8.3.-, 2.8.3.22
   Itaconate + Succinyl-CoA <=> Itaconyl-CoA + Succinate  (cytosol)
   Genes: G_PA14_52870
2. (3S)-Citramalyl-CoA pyruvate-lyase, EC 4.1.3.25
   L-Citramalyl-CoA <=> Acetyl-CoA + Pyruvate  (cytosol)
   Genes: G_PA14_52850

phenazine-1-carboxylate biosynthesis
1. phenazine-1-carboxylic acid synthesis, step 1, EC 2.6.1.86
   Chorismate + L-Glutamine <=> 2-amino-2-deoxyisochorismic acid + L-Glutamate  (cytosol)
   Genes: G_PA14_39910 or G_PA14_39910
2. phenazine-1-carboxylic acid synthesis, step 2, EC 3.3.2.15
   2-amino-2-deoxyisochorismic acid + H2O <=> trans-2,3-dihydro-3-hydroxyanthranilic acid + Pyruvate  (cytosol)
   Genes: G_PA14_09450 or G_PA14_09450

Biosynthesis of siderophore group nonribosomal peptides
1. rxn04454, EC 4.2.99.21
   Isochorismate => Pyruvate + salicylate  (cytosol)
   Genes: G_PA14_09220

2-deoxy-D-glucose 6-phosphate degradation
1. 2-deoxy-D-gluconate 3-dehydrogenase, EC 1.1.1.125
   2-Deoxy-D-gluconate + NAD+ <=> 3-Dehydro-2-deoxy-D-gluconate + H+ + NADH  (cytosol)
   Genes: G_PA14_26650 or G_PA14_10890 or G_PA14_11130 or G_PA14_20270

Glyoxylate and dicarboxylate metabolism
1. Glycolate oxidase, EC 1.1.3.15
   Glycolate + O2 => Glyoxylate + Hydrogen peroxide  (cytosol)
   Genes: G_PA14_70690 and G_PA14_70680 and G_PA14_70670

Selenocompound metabolism
1. ATP:selenide, water phosphotransferase, EC 2.7.9.3
   ATP + H2O + Selenide <=> AMP + Phosphate + Selenophosphate  (cytosol)
   Genes: G_PA14_43280

Penicillin and cephalosporin biosynthesis
1. Penicillin hydrolase, EC 3.5.2.6
   H2O + Penam => H+ + Penicilloic acid  (cytosol)
   Genes: G_PA14_10790

aminophosphonate metabolism
1. 2 aminoethylphosphonate pyruvate transaminase, EC 2.6.1.37
   2-Aminoethylphosphonate + Pyruvate => Phosphonoacetaldehyde + L-Alanine  (cytosol)
   Genes: G_PA14_47300
2. Phosphonoacetaldehyde hydrolase, EC 3.11.1.1
   Phosphonoacetaldehyde + H2O => Acetaldehyde + Phosphate  (cytosol)
   Genes: G_PA14_47280

Energy Production and Conversion
1. Acetolactate synthase, EC 2.2.1.6, 1.2.4.1
   4 H+ + Pyruvate + Thiamine diphosphate => CO2 + Hydroxy ethyl Thiamin diphosphate  (cytosol)
   Genes: (G_PA14_19910 and G_PA14_19900) or G_PA14_66290

Transport, periplasmatic
1. THMMPtex
   Thiamin monophosphate [extracellular space] <=> Thiamin monophosphate [cytosol]

Cell Envelope Biosynthesis, O antigen Biosynthesis
1. UDP D GlcNAc 4 6 dehydratase
   UDP-N-acetyl-D-glucosamine => H2O + UDP 2 acetamido 2 6 dideoxy D xylo 4 hexulose  (cytosol)
   Genes: G_PA14_23470

Biotin metabolism
1. Biotin acetyl CoA carboxylase ligase, EC 6.2.1.11, 6.3.4.10, 6.3.4.11, 6.3.4.15, 6.3.4.9
   ATP + Biotin + H+ => Biotinyl 5 AMP + Diphosphate  (cytosol)
   Genes: G_PA14_08620

Cell Envelope Biosynthesis, Lipid A Biosynthesis
1. UDP N acetylglucosamine acyltransferase  hydroxydecanoyl, EC 2.3.1.129
   (R)-3-Hydroxydecanoyl-[acyl-carrier protein] + UDP-N-acetyl-D-glucosamine <=> Acyl carrier protein + PA_u3aga  (cytosol)
   Genes: G_PA14_25670 and G_PA14_17210

Heavy Metal Tolerance
1. Arsenite transporter via proton antiport  periplasm
   Arsenite [cytosol] + H+ [periplasm] => Arsenite [periplasm] + H+ [cytosol]
   Genes: G_PA14_35110

Aromatic Compounds Degradation, Homogentisate pathway
1. L Phenylalanine tetrahydrobiopterinoxygen oxidoreductase  Tetrahydromonapterin, EC 1.14.16.1, 4.2.1.96
   O2 + L-Phenylalanine + Tetrahydromonapterin => Dihydromonapterin + H2O + L-Tyrosine  (cytosol)
   Genes: G_PA14_52990 and G_PA14_53000

Starch and sucrose metabolism
1. 1,4-beta-D-Glucan glucohydrolase, EC 3.2.1.21
   CELB + H2O => 2 D-Glucose  (cytosol)
   Genes: G_PA14_42230

Redox Metabolism
1. Aldehyde dehydrogenase  formaldehyde  NAD, EC 1.2.1.46
   Formaldehyde + H2O + NAD+ => Formate + 2 H+ + NADH  (cytosol)
   Genes: G_PA14_71560

Amino sugar and nucleotide sugar metabolism
1. UDP-N-acetyl-D-glucosamine 4-epimerase, EC 5.1.3.2, 5.1.3.7
   UDP-N-acetyl-D-glucosamine <=> UDP-N-acetyl-D-galactosamine  (cytosol)
   Genes: G_PA14_23470

Vitamins & Cofactor Biosynthesis
1. [acyl-carrier-protein] phosphodiesterase, EC 3.1.4.14
   Acyl carrier protein + H2O => Apoprotein + H+ + Pantetheine 4'-phosphate  (cytosol)
   Genes: G_PA14_56600

Aromatic Compounds Degradation, Toluene Pathway
1. Toluene monooxygenase  pWW0, EC 1.14.13, 1.14.13.
   H+ + NADH + O2 + Toluene => Benzyl alcohol + H2O + NAD+  (cytosol)
   Genes: pWW0_130 and pWW0_129